Path2Models BMID000000141449: Aflatoxin biosynthesis
Organism: Thioalkalivibrio sp. (strain HL-EbGR7)
1 reaction and 4 genes.
The model assigns no subsystems; reactions are grouped by the KEGG pathway of their KEGG reaction, so a group may be only a fragment of its pathway. Arrows are two-way because the pipeline did not curate directions.

1. Acetyl-CoA:carbon-dioxide ligase (ADP-forming), EC 6.4.1.2
   H(+) + malonyl-CoA(5-) + ADP + phosphate <-> acetyl-CoA(4-) + ATP + bicarbonate  (intracellular)
   Genes: Tgr7_0368 or Tgr7_0369 or Tgr7_1177 or Tgr7_1255
   KEGG R00742